# Metabolic pathways - Marivita sp. tig00000067 (part 5 of 8)
KEGG pathway matg01100
Organism: Marivita sp. tig00000067 (Prokaryotes > Bacteria > Alphaproteobacteria > Marivita)
Projected from a reference pathway through KEGG orthologs, so not all of it need apply to this organism.

[Assimilatory sulfate reduction, sulfate => H2S (module M00176, partly present)]
Step 2: Adenylyl sulfate <=> 3'-Phosphoadenylyl sulfate. Reaction R00509. No gene is listed for this step.
Step 3: 3'-Phosphoadenylyl sulfate <=> Sulfite. Thioredoxin + 3'-Phosphoadenylyl sulfate <=> Thioredoxin disulfide + Sulfite + Adenosine 3',5'-bisphosphate (R02021, EC 1.8.4.8). Catalysed by phosphoadenosine phosphosulfate reductase: ACMVPR_04490.
Step 4: Sulfite <=> Hydrogen sulfide. Hydrogen sulfide + 3 NADP+ + 3 H2O <=> Sulfite + 3 NADPH + 3 H+ (R00858, EC 1.8.1.2). Catalysed by sulfite reductase (NADPH) flavoprotein alpha-component: ACMVPR_08055; sulfite reductase (NADPH) hemoprotein beta-component: ACMVPR_04495.

[Isoleucine biosynthesis, pyruvate => 2-oxobutanoate (module M00535, partly present)]
Step 1: Pyruvate <=> (R)-2-Methylmalate. Reaction R07399. No gene is listed for this step.
Step 2: (R)-2-Methylmalate <=> 2-Methylmaleate. (R)-2-Methylmalate <=> 2-Methylmaleate + H2O (R03896, EC 4.2.1.35). Catalysed by 3-isopropylmalate/(R)-2-methylmalate dehydratase large subunit: leuC; 3-isopropylmalate/(R)-2-methylmalate dehydratase small subunit: leuD.
Step 3: 2-Methylmaleate <=> D-erythro-3-Methylmalate. 2-Methylmaleate + H2O <=> D-erythro-3-Methylmalate (R03898, EC 4.2.1.35). Catalysed by 3-isopropylmalate/(R)-2-methylmalate dehydratase large subunit: leuC; 3-isopropylmalate/(R)-2-methylmalate dehydratase small subunit: leuD.
Step 4: D-erythro-3-Methylmalate <=> 2-Oxobutanoate. 2-Oxobutanoate + CO2 + NADH + H+ <=> D-erythro-3-Methylmalate + NAD+ (R00994, EC 1.1.1.85). Catalysed by 3-isopropylmalate dehydrogenase: leuB.

[UDP-MurNAc biosynthesis, anhMurNAc => UDP-MurNAc (module M00996, partly present)]
Step 1: 1,6-Anhydro-N-acetyl-beta-muramate <=> N-Acetylmuramic acid 6-phosphate. ATP + 1,6-Anhydro-N-acetyl-beta-muramate + H2O <=> ADP + N-Acetylmuramic acid 6-phosphate (R12755, EC 2.7.1.170). Catalysed by anhydro-N-acetylmuramic acid kinase: ACMVPR_04115.
Step 2: N-Acetylmuramic acid 6-phosphate <=> N-Acetylmuramate. Reaction R11785. No gene is listed for this step.
Step 3: N-Acetylmuramate <=> N-Acetylmuramic acid alpha-1-phosphate. N-Acetylmuramate + ATP <=> N-Acetylmuramic acid alpha-1-phosphate + ADP (R11024, EC 2.7.1.221). Catalysed by N-acetylmuramate 1-kinase: ACMVPR_17610.
Step 4: N-Acetylmuramic acid alpha-1-phosphate <=> UDP-N-acetylmuramate. N-Acetylmuramic acid alpha-1-phosphate + UTP <=> UDP-N-acetylmuramate + Diphosphate (R11025, EC 2.7.7.99). Catalysed by N-acetyl-alpha-D-muramate 1-phosphate uridylyltransferase: ACMVPR_17605.

[Polyamine biosynthesis, arginine => agmatine => putrescine => spermidine (module M00133, partly present)]
Step 1: L-Arginine <=> Agmatine. L-Arginine <=> Agmatine + CO2 (R00566, EC 4.1.1.19). Catalysed by arginine decarboxylase: ACMVPR_07450.
Step 2: Agmatine <=> Putrescine. Agmatine + H2O <=> Putrescine + Urea (R01157, EC 3.5.3.11). Catalysed by agmatinase: ACMVPR_05905, speB (ACMVPR_07385).
Step 3: New starting compound: S-Adenosyl-L-methionine <=> S-Adenosylmethioninamine. Reaction R00178. No gene is listed for this step.
Step 4: S-Adenosylmethioninamine + Putrescine <=> Spermidine. Reaction R01920. No gene is listed for this step.

[Galactose degradation, Leloir pathway, galactose => alpha-D-glucose-1P (module M00632, partly present)]
Step 1: D-Galactose <=> alpha-D-Galactose (R10619, EC 5.1.3.3). Catalysed by aldose 1-epimerase: ACMVPR_18665.
Step 2: alpha-D-Galactose <=> alpha-D-Galactose 1-phosphate. Reaction R01092. No gene is listed for this step.
Step 3: alpha-D-Galactose 1-phosphate + UDP-glucose <=> UDP-alpha-D-galactose + D-Glucose 1-phosphate. Reaction R00955. No gene is listed for this step.
Step 4: UDP-alpha-D-galactose <=> UDP-glucose. UDP-glucose <=> UDP-alpha-D-galactose (R00291, EC 5.1.3.2). Catalysed by UDP-glucose 4-epimerase: galE (ACMVPR_18110).

[Catechol ortho-cleavage, catechol => 3-oxoadipate (module M00568, partly present)]
Step 1: Catechol <=> cis,cis-Muconate. Reaction R00817. No gene is listed for this step.
Step 2: cis,cis-Muconate <=> (S)-5-Oxo-2,5-dihydrofuran-2-acetate (R06989, EC 5.5.1.1). Catalysed by muconate cycloisomerase: ACMVPR_15360.
Step 3: (S)-5-Oxo-2,5-dihydrofuran-2-acetate <=> 2-Oxo-2,3-dihydrofuran-5-acetate. Reaction R06990. No gene is listed for this step.
Step 4: 2-Oxo-2,3-dihydrofuran-5-acetate <=> 3-Oxoadipate. 2-Oxo-2,3-dihydrofuran-5-acetate + H2O <=> 3-Oxoadipate (R02991, EC 3.1.1.24). Catalysed by 3-oxoadipate enol-lactonase: ACMVPR_08750, ACMVPR_09765, pcaD (ACMVPR_10280), pcaD (ACMVPR_12260).

[Glycogen degradation, glycogen => glucose-6P (module M00855, partly present)]
Step 1: Starch <=> D-Glucose 1-phosphate. Starch + Orthophosphate <=> Amylose + D-Glucose 1-phosphate (R02111, EC 2.4.1.1). Catalysed by glycogen phosphorylase: ACMVPR_20430; 4-alpha-glucanotransferase: malQ (ACMVPR_20405).
Step 2: D-Glucose 1-phosphate <=> D-Glucose 6-phosphate (R08639, EC 5.4.2.2). Catalysed by phosphoglucomutase: ACMVPR_20400.

[Ectoine degradation, ectoine => aspartate (module M00919, partly present)]
Step 1: Ectoine <=> N(alpha)-Acetyl-L-2,4-diaminobutyrate. Ectoine + H2O <=> N(alpha)-Acetyl-L-2,4-diaminobutyrate (R09800, EC 3.5.4.44). Catalysed by ectoine hydrolase: ACMVPR_15235.
Step 2: N(alpha)-Acetyl-L-2,4-diaminobutyrate <=> L-2,4-Diaminobutanoate. Reaction R09801. No gene is listed for this step.
Step 3: L-2,4-Diaminobutanoate <=> L-Aspartate 4-semialdehyde. L-Glutamate + L-Aspartate 4-semialdehyde <=> 2-Oxoglutarate + L-2,4-Diaminobutanoate (R06977, EC 2.6.1.76). Catalysed by L-2,4-diaminobutyrate transaminase: ACMVPR_15240.
Step 4: L-Aspartate 4-semialdehyde <=> L-Aspartate. Reaction R09805. No gene is listed for this step.

[Further reactions]
  (25R)-3alpha,7alpha,12alpha-Trihydroxy-5beta-cholestan-26-oyl-CoA <=> (25S)-3alpha,7alpha,12alpha-Trihydroxy-5beta-cholestan-26-oyl-CoA (R08734, EC 5.1.99.4). Catalysed by alpha-methylacyl-CoA racemase: ACMVPR_20940.
  (25R)-3alpha,7alpha-Dihydroxy-5beta-cholestanoyl-CoA <=> (25S)-3alpha,7alpha-Dihydroxy-5beta-cholestanoyl-CoA (R08739, EC 5.1.99.4). Catalysed by alpha-methylacyl-CoA racemase: ACMVPR_20940.
  Catechol <=> 2-Hydroxymuconate semialdehyde. Catechol + Oxygen <=> 2-Hydroxymuconate semialdehyde (R00816, EC 1.13.11.2). Catalysed by catechol 2,3-dioxygenase: ACMVPR_12700, ACMVPR_14535, ACMVPR_15065.
  2-Hydroxy-2,4-pentadienoate <=> 4-Hydroxy-2-oxopentanoate. 2-Hydroxy-2,4-pentadienoate + H2O <=> 4-Hydroxy-2-oxopentanoate (R02601, EC 4.2.1.80). Catalysed by 2-oxopent-4-enoate/cis-2-oxohex-4-enoate hydratase: ACMVPR_11760.
  4-Methylcatechol <=> 2-Hydroxy-5-methyl-cis,cis-muconic semialdehyde. 4-Methylcatechol + Oxygen <=> 2-Hydroxy-5-methyl-cis,cis-muconic semialdehyde (R05295, EC 1.13.11.2). Catalysed by catechol 2,3-dioxygenase: ACMVPR_12700, ACMVPR_14535, ACMVPR_15065.
  2-Hydroxy-cis-hex-2,4-dienoate <=> 4-Hydroxy-2-oxohexanoic acid. 2-Hydroxy-cis-hex-2,4-dienoate + H2O <=> 4-Hydroxy-2-oxohexanoic acid (R05864, EC 4.2.1.132). Catalysed by 2-oxopent-4-enoate/cis-2-oxohex-4-enoate hydratase: ACMVPR_11760.
  Pyruvate <=> Oxaloacetate. ATP + Pyruvate + HCO3- <=> ADP + Orthophosphate + Oxaloacetate (R00344, EC 6.4.1.1). Catalysed by pyruvate carboxylase: ACMVPR_01655.
  2-Oxoglutarate <=> L-Glutamate. L-Glutamate + NADP+ + H2O <=> 2-Oxoglutarate + Ammonia + NADPH + H+ (R00248, EC 1.4.1.13, 1.4.1.3). Catalysed by glutamate dehydrogenase (NAD(P)+): ACMVPR_13540; glutamate synthase (NADPH) large chain: gltB (ACMVPR_18845); glutamate synthase (NADPH) small chain: ACMVPR_18830.
  5-Methylthio-D-ribose <=> S-Methyl-5-thio-D-ribose 1-phosphate. ATP + 5-Methylthio-D-ribose <=> ADP + S-Methyl-5-thio-D-ribose 1-phosphate (R04143, EC 2.7.1.100). Catalysed by 5-methylthioribose kinase: mtnK (ACMVPR_09965).
  5'-Methylthioadenosine <=> S-Methyl-5-thio-D-ribose 1-phosphate. 5'-Methylthioadenosine + Orthophosphate <=> Adenine + S-Methyl-5-thio-D-ribose 1-phosphate (R01402, EC 2.4.2.28). Catalysed by 5'-methylthioadenosine phosphorylase: ACMVPR_11025; purine-nucleoside/S-methyl-5'-thioadenosine phosphorylase / adenosine deaminase: pgeF.
  S-Methyl-5-thio-D-ribose 1-phosphate <=> S-Methyl-5-thio-D-ribulose 1-phosphate (R04420, EC 5.3.1.23). Catalysed by methylthioribose-1-phosphate isomerase: mtnA (ACMVPR_09960).
  Cobalt-precorrin 6 <=> Cobalt-dihydro-precorrin 6. Cobalt-precorrin 6 + NADH + H+ <=> Cobalt-dihydro-precorrin 6 + NAD+ (R05812, EC 1.3.1.106). Catalysed by precorrin-6A/cobalt-precorrin-6A reductase: ACMVPR_04910.
  Phosphoenolpyruvate <=> Pyruvate. ATP + Pyruvate <=> ADP + Phosphoenolpyruvate (R00200, EC 2.7.1.40). Catalysed by pyruvate kinase: pyk (ACMVPR_20835).
  5-Methylphenazine-1-carboxylate <=> Pyocyanine. 5-Methylphenazine-1-carboxylate + NADH + Oxygen <=> Pyocyanine + NAD+ + CO2 + H2O (R11346, EC 1.14.13.218). Catalysed by 5-methylphenazine-1-carboxylate 1-monooxygenase: ACMVPR_10255, ACMVPR_15495.
  (1R,6R)-6-Hydroxy-2-succinylcyclohexa-2,4-diene-1-carboxylate <=> 2-Succinylbenzoate. 2-Succinylbenzoate + H2O <=> (1R,6R)-6-Hydroxy-2-succinylcyclohexa-2,4-diene-1-carboxylate (R04031, EC 4.2.1.113). Catalysed by o-succinylbenzoate synthase: menC (ACMVPR_03080).
  Precorrin 6X <=> Precorrin 6Y. Precorrin 6Y + NADP+ <=> Precorrin 6X + NADPH + H+ (R05150, EC 1.3.1.54). Catalysed by precorrin-6A/cobalt-precorrin-6A reductase: ACMVPR_04910.
  Hydrogenobyrinate a,c diamide <=> Cob(II)yrinate a,c diamide. Hydrogenobyrinate a,c diamide + Cobalt ion + ATP + H2O <=> Cob(II)yrinate a,c diamide + Orthophosphate + ADP + H+ (R05227, EC 6.6.1.2). Catalysed by cobaltochelatase CobS: cobS (ACMVPR_10790); cobaltochelatase CobT: cobT (ACMVPR_10795).
  N6-(L-1,3-Dicarboxypropyl)-L-lysine <=> L-Lysine. N6-(L-1,3-Dicarboxypropyl)-L-lysine + NAD+ + H2O <=> L-Lysine + 2-Oxoglutarate + NADH + H+ (R00715, EC 1.5.1.7). Catalysed by saccharopine dehydrogenase (NAD+, L-lysine forming): ACMVPR_06955.
  2-Phosphoglycolate <=> Glycolate. 2-Phosphoglycolate + H2O <=> Glycolate + Orthophosphate (R01334, EC 3.1.3.18). Catalysed by phosphoglycolate phosphatase: ACMVPR_04145, gph (ACMVPR_04365), ACMVPR_13055, ACMVPR_21000.
  Glycolate + Oxygen <=> Glyoxylate + Hydrogen peroxide (R00475, EC 1.1.3.15). Catalysed by glycolate dehydrogenase FAD-linked subunit: ACMVPR_18545; glycolate dehydrogenase FAD-binding subunit: ACMVPR_18540; glycolate dehydrogenase iron-sulfur subunit: glcF (ACMVPR_18535).
  Glyoxylate + L-Glutamate <=> 2-Oxoglutarate + Glycine. Glycine + 2-Oxoglutarate <=> Glyoxylate + L-Glutamate (R00372, EC 2.6.1.44). Catalysed by alanine-glyoxylate transaminase / serine-glyoxylate transaminase / serine-pyruvate transaminase: ACMVPR_00800.
  Glyoxylate <=> Glycine. L-Alanine + Glyoxylate <=> Pyruvate + Glycine (R00369, EC 2.6.1.44). Catalysed by alanine-glyoxylate transaminase / serine-glyoxylate transaminase / serine-pyruvate transaminase: ACMVPR_00800.
  Hydroxypyruvate <=> D-Glycerate. D-Glycerate + NADP+ <=> Hydroxypyruvate + NADPH + H+ (R01392, EC 1.1.1.79, 1.1.1.81). Catalysed by glyoxylate/hydroxypyruvate reductase: ACMVPR_20675.
  D-Ribulose 1-phosphate <=> Glycerone phosphate. D-Ribulose 1-phosphate <=> Glycerone phosphate + Glycolaldehyde (R12696, EC 4.1.2.17). Catalysed by L-fuculose-phosphate aldolase: ACMVPR_09590, ACMVPR_09950.
  4-Amino-5-hydroxymethyl-2-methylpyrimidine diphosphate + 2-(2-Carboxy-4-methylthiazol-5-yl)ethyl phosphate <=> Thiamin monophosphate. 4-Amino-5-hydroxymethyl-2-methylpyrimidine diphosphate + 2-(2-Carboxy-4-methylthiazol-5-yl)ethyl phosphate <=> Thiamin monophosphate + Diphosphate + CO2 (R10712, EC 2.5.1.3). Catalysed by thiamine-phosphate pyrophosphorylase: ACMVPR_05980.
  Demethylmenaquinol <=> Menaquinol. Demethylmenaquinol + S-Adenosyl-L-methionine <=> Menaquinol + S-Adenosyl-L-homocysteine (R09736, EC 2.1.1.163). Catalysed by demethylmenaquinone methyltransferase / 2-methoxy-6-polyprenyl-1,4-benzoquinol methylase: ubiE.
  D-Xylulose <=> D-Xylulose 5-phosphate. ATP + D-Xylulose <=> ADP + D-Xylulose 5-phosphate (R01639, EC 2.7.1.17). Catalysed by xylulokinase: xylB (ACMVPR_12870), xylB (ACMVPR_15155).
  Cob(II)yrinate a,c diamide <=> Adenosyl cobyrinate a,c diamide. 2 ATP + 2 Cob(II)yrinate a,c diamide + [Reduced NADPH---hemoprotein reductase] <=> 2 Triphosphate + 2 Adenosyl cobyrinate a,c diamide + [Oxidized NADPH---hemoprotein reductase] (R12184, EC 2.5.1.17). Catalysed by cob(I)alamin adenosyltransferase: ACMVPR_20820.
  Adenosyl cobyrinate a,c diamide <=> Adenosyl cobyrinate hexaamide. Adenosyl cobyrinate a,c diamide + 4 L-Glutamine + 4 ATP + 4 H2O <=> Adenosyl cobyrinate hexaamide + 4 L-Glutamate + 4 Orthophosphate + 4 ADP (R05225, EC 6.3.5.10). Catalysed by adenosylcobyric acid synthase: ACMVPR_03700.
  trans-Cinnamate <=> cis-3-(3-Carboxyethenyl)-3,5-cyclohexadiene-1,2-diol. trans-Cinnamate + Oxygen + NADH + H+ <=> cis-3-(3-Carboxyethenyl)-3,5-cyclohexadiene-1,2-diol + NAD+ (R06783, EC 1.14.12.19). Catalysed by 3-phenylpropionate/trans-cinnamate dioxygenase ferredoxin reductase component: ACMVPR_18985; 3-phenylpropionate/trans-cinnamate dioxygenase ferredoxin component: ACMVPR_10195.
  trans-3-Hydroxycinnamate <=> trans-2,3-Dihydroxycinnamate. trans-3-Hydroxycinnamate + Oxygen + NADH + H+ <=> trans-2,3-Dihydroxycinnamate + H2O + NAD+ (R06787, EC 1.14.13.127). Catalysed by 3-(3-hydroxy-phenyl)propionate hydroxylase: ACMVPR_09920, ACMVPR_15590.
  L-Tryptophan <=> L-Formylkynurenine. L-Tryptophan + Oxygen <=> L-Formylkynurenine (R00678, EC 1.13.11.11). Catalysed by tryptophan 2,3-dioxygenase: kynA (ACMVPR_07225).
  3-Hydroxy-L-kynurenine <=> 3-Hydroxyanthranilate. 3-Hydroxy-L-kynurenine + H2O <=> 3-Hydroxyanthranilate + L-Alanine (R02668, EC 3.7.1.3). Catalysed by kynureninase: kynU (ACMVPR_07230).
  Glycine <=> Iminoglycine. Glycine + Oxygen <=> Iminoglycine + Hydrogen peroxide (R07463, EC 1.4.3.19). Catalysed by glycine oxidase: ACMVPR_19380.
  Oxaloacetate + Propanoyl-CoA <=> 2-Methylcitrate. 2-Methylcitrate + CoA <=> Propanoyl-CoA + Oxaloacetate + H2O (R00931, EC 2.3.3.5). Catalysed by 2-methylcitrate synthase: ACMVPR_18380.
  L-Galactose <=> L-Galactono-1,4-lactone. L-Galactose + NAD+ <=> L-Galactono-1,4-lactone + NADH + H+ (R07675, EC 1.1.1.122). Catalysed by D-threo-aldose 1-dehydrogenase: ACMVPR_15385.
  Oxaloacetate <=> L-Aspartate. L-Aspartate + 2-Oxoglutarate <=> Oxaloacetate + L-Glutamate (R00355, EC 2.6.1.1). Catalysed by aspartate aminotransferase: ACMVPR_21830; aspartate aminotransferase: ACMVPR_18765.
  N-Acetyl-L-citrulline <=> L-Citrulline. N-Acetyl-L-citrulline + H2O <=> Acetate + L-Citrulline (R09107, EC 3.5.1.16). Catalysed by acetylornithine deacetylase: argE.
  Anthraniloyl-CoA <=> 2-Methylquinolin-4-ol. Anthraniloyl-CoA + 2 Malonyl-CoA <=> 2-Methylquinolin-4-ol + 3 CO2 + 3 CoA (R12049, EC 2.3.1.-). Catalysed by acyl carrier protein: ACMVPR_03120, ACMVPR_07405.
  Indoleglycerol phosphate <=> Indole. Indoleglycerol phosphate <=> Indole + D-Glyceraldehyde 3-phosphate (R02340, EC 4.2.1.20). Catalysed by tryptophan synthase alpha chain: trpA; tryptophan synthase beta chain: trpB.
  Acetate <=> Acetyl-CoA. ATP + Acetate + CoA <=> AMP + Diphosphate + Acetyl-CoA (R00235, EC 6.2.1.1). Catalysed by acetyl-CoA synthetase: acs (ACMVPR_00340), ACMVPR_04170, acs (ACMVPR_10415).
  5,10-Methylenetetrahydrofolate <=> 5-Methyltetrahydrofolate. 5-Methyltetrahydrofolate + NAD+ <=> 5,10-Methylenetetrahydrofolate + NADH + H+ (R07168, EC 1.5.1.54). Catalysed by methylenetetrahydrofolate reductase (NADH): metF (ACMVPR_00770), ACMVPR_05420.
  D-Gluconic acid <=> 2-Dehydro-3-deoxy-D-gluconate. D-Gluconic acid <=> 2-Dehydro-3-deoxy-D-gluconate + H2O (R01538, EC 4.2.1.140). Catalysed by gluconate/galactonate dehydratase: ACMVPR_02610.
  Thiamin monophosphate <=> Thiamine. Thiamin monophosphate + H2O <=> Thiamine + Orthophosphate (R02135, EC 3.1.3.100). Catalysed by ribosome biogenesis GTPase / thiamine phosphate phosphatase: rsgA (ACMVPR_03935).
  Thiamine <=> Thiamin diphosphate. ATP + Thiamine <=> AMP + Thiamin diphosphate (R00619, EC 2.7.6.2). Catalysed by thiamine pyrophosphokinase: ACMVPR_02080.
  L-Tryptophan <=> Tryptamine. L-Tryptophan <=> Tryptamine + CO2 (R00685, EC 4.1.1.105, 4.1.1.28). Catalysed by aromatic-L-amino-acid/L-tryptophan decarboxylase: ACMVPR_12525.
  2-trans,6-trans-Farnesal <=> Farnesoic acid. 2-trans,6-trans-Farnesal + NAD+ + H2O <=> Farnesoic acid + NADH + H+ (R08146, EC 1.2.1.3). Catalysed by aldehyde dehydrogenase (NAD+): ACMVPR_02640, ACMVPR_15960, ACMVPR_18810, ACMVPR_19565.
  (S)-Malate <=> Glyoxylate. (S)-Malate + CoA <=> Acetyl-CoA + H2O + Glyoxylate (R00472, EC 2.3.3.9). Catalysed by malate synthase: ACMVPR_02475.
  Nicotinate <=> 6-Hydroxynicotinate. Nicotinate + H2O + 2 Ferricytochrome <=> 6-Hydroxynicotinate + 2 Ferrocytochrome + 2 H+ (R09473, EC 1.17.2.1). Catalysed by nicotinate dehydrogenase subunit A: ACMVPR_05445; nicotinate dehydrogenase subunit B: ACMVPR_05440.
  Maleic acid <=> Fumarate (R01087, EC 5.2.1.1). Catalysed by maleate isomerase: ACMVPR_09320, ACMVPR_13585.
  Starch <=> Maltodextrin. Starch + n H2O <=> (n+1) Maltodextrin (R11261, EC 3.2.1.68). Catalysed by isoamylase: glgX (ACMVPR_20410).
  L-Threonine <=> 2-Oxobutanoate. L-Threonine <=> 2-Oxobutanoate + Ammonia (R00996, EC 4.3.1.19). Catalysed by threonine dehydratase: ACMVPR_12255, ilvA.
  L-Tyrosine <=> Tyramine. L-Tyrosine <=> Tyramine + CO2 (R00736, EC 4.1.1.28). Catalysed by aromatic-L-amino-acid/L-tryptophan decarboxylase: ACMVPR_12525.
  Ammonia <=> L-Glutamine. ATP + L-Glutamate + Ammonia <=> ADP + Orthophosphate + L-Glutamine (R00253, EC 6.3.1.2). Catalysed by glutamine synthetase: ACMVPR_01985, ACMVPR_01995, glnA (ACMVPR_07495), ACMVPR_09085, ACMVPR_09210, glnT (ACMVPR_17845), ACMVPR_18245.
  (2R)-3-Sulfolactate <=> 3-Sulfopyruvate. (2R)-3-Sulfolactate + NAD+ <=> 3-Sulfopyruvate + NADH + H+ (R07136, EC 1.1.1.37). Catalysed by malate dehydrogenase: mdh.
  3-Oxopropanoate <=> Acetyl-CoA. 3-Oxopropanoate + CoA + NAD+ <=> Acetyl-CoA + CO2 + NADH + H+ (R00705, EC 1.2.1.18, 1.2.1.27). Catalysed by malonate-semialdehyde dehydrogenase (acetylating) / methylmalonate-semialdehyde dehydrogenase: ACMVPR_06255.
  3-Oxopropanoate <=> Acetyl-CoA. 3-Oxopropanoate + CoA + NADP+ <=> Acetyl-CoA + CO2 + NADPH + H+ (R00706, EC 1.2.1.18). Catalysed by malonate-semialdehyde dehydrogenase (acetylating) / methylmalonate-semialdehyde dehydrogenase: ACMVPR_06255.
  O-Phospho-L-homoserine <=> L-Threonine. O-Phospho-L-homoserine + H2O <=> L-Threonine + Orthophosphate (R01466, EC 4.2.3.1). Catalysed by threonine synthase: thrC (ACMVPR_11100).
  Trimethylamine <=> 2-(Methylthio)ethanesulfonate. Trimethylamine + Coenzyme M <=> 2-(Methylthio)ethanesulfonate + Dimethylamine (R09124, EC 2.1.1.250). Catalysed by trimethylamine---corrinoid protein Co-methyltransferase: ACMVPR_05030, ACMVPR_05845, ACMVPR_12435, ACMVPR_21005.
  D-Galacturonate <=> D-Tagaturonate (R01983, EC 5.3.1.12). Catalysed by glucuronate isomerase: uxaC.
  Acetoacetate <=> (R)-3-Hydroxybutanoate. (R)-3-Hydroxybutanoate + NAD+ <=> Acetoacetate + NADH + H+ (R01361, EC 1.1.1.30). Catalysed by 3-hydroxybutyrate dehydrogenase: ACMVPR_05785.
  3-Aminopropanal <=> beta-Alanine. 3-Aminopropanal + NAD+ + H2O <=> beta-Alanine + NADH + H+ (R00904, EC 1.2.1.3). Catalysed by aldehyde dehydrogenase (NAD+): ACMVPR_02640, ACMVPR_15960, ACMVPR_18810, ACMVPR_19565.
  S,S-Dimethyl-beta-propiothetin <=> Dimethyl sulfide + Acrylic acid (R02574, EC 4.4.1.3). Catalysed by dimethylpropiothetin dethiomethylase: ACMVPR_21205; dimethylpropiothetin dethiomethylase: dddP (ACMVPR_07520).
  gamma-Carotene <=> 1'-Hydroxy-gamma-carotene. gamma-Carotene + H2O <=> 1'-Hydroxy-gamma-carotene (R07516, EC 4.2.1.131). Catalysed by carotenoid 1,2-hydratase: crtC.
  1'-Hydroxy-1',2'-dihydro-beta,psi-caroten-4'-one <=> Thiothece-474. 1'-Hydroxy-1',2'-dihydro-beta,psi-caroten-4'-one + S-Adenosyl-L-methionine <=> Thiothece-474 + S-Adenosyl-L-homocysteine (R12753, EC 2.1.1.210). Catalysed by demethylspheroidene O-methyltransferase: ACMVPR_17240.
  1D-myo-Inositol 3-phosphate <=> myo-Inositol. 1D-myo-Inositol 3-phosphate + H2O <=> myo-Inositol + Orthophosphate (R01187, EC 3.1.3.25). Catalysed by myo-inositol-1(or 4)-monophosphatase: ACMVPR_08855, ACMVPR_19290, ACMVPR_21885.
  N4-Acetylaminobutanal <=> 4-Acetamidobutanoate. N4-Acetylaminobutanal + NAD+ + H2O <=> 4-Acetamidobutanoate + NADH + H+ (R05050, EC 1.2.1.3). Catalysed by aldehyde dehydrogenase (NAD+): ACMVPR_02640, ACMVPR_15960, ACMVPR_18810, ACMVPR_19565.
  5-Hydroxy-L-tryptophan <=> Serotonin. 5-Hydroxy-L-tryptophan <=> Serotonin + CO2 (R02701, EC 4.1.1.28). Catalysed by aromatic-L-amino-acid/L-tryptophan decarboxylase: ACMVPR_12525.
  3,4-Dihydroxy-L-phenylalanine <=> Dopamine. 3,4-Dihydroxy-L-phenylalanine <=> Dopamine + CO2 (R02080, EC 4.1.1.28). Catalysed by aromatic-L-amino-acid/L-tryptophan decarboxylase: ACMVPR_12525.
  L-Arginine <=> Guanidinoacetate. L-Arginine + Glycine <=> L-Ornithine + Guanidinoacetate (R00565, EC 2.1.4.1). Catalysed by glycine amidinotransferase: ACMVPR_18465.
  1-Acyl-sn-glycerol 3-phosphate <=> Phosphatidate. Phosphatidate + CoA <=> 1-Acyl-sn-glycerol 3-phosphate + Acyl-CoA (R02241, EC 2.3.1.51). Catalysed by 1-acyl-sn-glycerol-3-phosphate acyltransferase: ACMVPR_20460.
  2,5-Dioxopentanoate <=> 2-Oxoglutarate. 2,5-Dioxopentanoate + NADP+ + H2O <=> 2-Oxoglutarate + NADPH + H+ (R00264, EC 1.2.1.3). Catalysed by aldehyde dehydrogenase (NAD+): ACMVPR_02640, ACMVPR_15960, ACMVPR_18810, ACMVPR_19565.
  (S)-1-Pyrroline-5-carboxylate <=> L-Proline. L-Proline + NAD+ <=> (S)-1-Pyrroline-5-carboxylate + NADH + H+ (R01248, EC 1.5.1.2). Catalysed by pyrroline-5-carboxylate reductase: proC.
  4-Amino-5-hydroxymethyl-2-methylpyrimidine diphosphate + 4-Methyl-5-(2-phosphooxyethyl)thiazole <=> Thiamin monophosphate. 4-Amino-5-hydroxymethyl-2-methylpyrimidine diphosphate + 4-Methyl-5-(2-phosphooxyethyl)thiazole <=> Diphosphate + Thiamin monophosphate (R03223, EC 2.5.1.3). Catalysed by thiamine-phosphate pyrophosphorylase: ACMVPR_05980.
  Prephenate <=> 3-(4-Hydroxyphenyl)pyruvate. Prephenate + NAD+ <=> 3-(4-Hydroxyphenyl)pyruvate + CO2 + NADH + H+ (R01728, EC 1.3.1.12). Catalysed by cyclohexadieny/prephenate dehydrogenase: ACMVPR_16010.
  L-Arogenate <=> L-Tyrosine. L-Arogenate + NAD+ <=> L-Tyrosine + CO2 + NADH + H+ (R00732, EC 1.3.1.43). Catalysed by cyclohexadieny/prephenate dehydrogenase: ACMVPR_16010.
  Digalacturonate <=> D-Galacturonate. Digalacturonate + H2O <=> 2 D-Galacturonate (R07413, EC 3.2.1.67). Catalysed by galacturan 1,4-alpha-galacturonidase: ACMVPR_17755.
  4,5-Dihydroxyphthalate <=> 3,4-Dihydroxybenzoate. 4,5-Dihydroxyphthalate <=> 3,4-Dihydroxybenzoate + CO2 (R01635, EC 4.1.1.55). Catalysed by 4,5-dihydroxyphthalate decarboxylase: ACMVPR_05480.
  L-Arogenate <=> L-Phenylalanine. L-Arogenate <=> L-Phenylalanine + H2O + CO2 (R00691, EC 4.2.1.51, 4.2.1.91). Catalysed by cyclohexadienyl dehydratase: ACMVPR_13175; prephenate dehydratase: ACMVPR_13770.
  Hexadecanoic acid <=> Palmitoyl-CoA. ATP + Hexadecanoic acid + CoA <=> AMP + Palmitoyl-CoA + Diphosphate (R01280, EC 6.2.1.3). Catalysed by long-chain-fatty-acid---CoA ligase: ACMVPR_14315, ACMVPR_15510, ACMVPR_20845.
  Ubiquinone + NADH + H+ => Ubiquinol + NAD+. Ubiquinone + NADH + H+ + 4 H+ <=> Ubiquinol + NAD+ + 4 H+ (R11945, EC 7.1.1.2). Catalysed by NADH-quinone oxidoreductase subunit A: ACMVPR_04220; NADH-quinone oxidoreductase subunit B: ACMVPR_04225; NADH-quinone oxidoreductase subunit C: ACMVPR_04230; NADH-quinone oxidoreductase subunit D: ACMVPR_04245; NADH-quinone oxidoreductase subunit E: ACMVPR_04260; NADH-quinone oxidoreductase subunit F: nuoF (ACMVPR_04275); NADH-quinone oxidoreductase subunit G: nuoG (ACMVPR_04295); NADH-quinone oxidoreductase subunit H: nuoH (ACMVPR_04305); NADH-quinone oxidoreductase subunit I: nuoI (ACMVPR_04310); NADH-quinone oxidoreductase subunit J: ACMVPR_04320; NADH-quinone oxidoreductase subunit K: nuoK (ACMVPR_04330); NADH-quinone oxidoreductase subunit L: nuoL (ACMVPR_04335); NADH-quinone oxidoreductase subunit M: ACMVPR_04340; NADH-quinone oxidoreductase subunit N: nuoN (ACMVPR_04345).
  D-Ribose 5-phosphate <=> 5-Phospho-alpha-D-ribose 1-diphosphate. ATP + D-Ribose 5-phosphate <=> AMP + 5-Phospho-alpha-D-ribose 1-diphosphate (R01049, EC 2.7.6.1). Catalysed by ribose-phosphate pyrophosphokinase: ACMVPR_19470.
  Thiosulfate <=> Sulfate. Thiosulfate + 5 H2O + 8 Ferricytochrome c <=> 2 Sulfate + 8 Ferrocytochrome c + 10 H+ (R10151). Catalysed by L-cysteine S-thiosulfotransferase: soxA (ACMVPR_00260); L-cysteine S-thiosulfotransferase: soxX (ACMVPR_00245); S-sulfosulfanyl-L-cysteine sulfohydrolase: soxB (ACMVPR_00265); sulfane dehydrogenase subunit SoxC: soxC (ACMVPR_00270); sulfur-oxidizing protein SoxY: soxY (ACMVPR_00250); sulfur-oxidizing protein SoxZ: soxZ (ACMVPR_00255); S-disulfanyl-L-cysteine oxidoreductase SoxD: ACMVPR_00275.
  Anthranilate <=> Catechol. Anthranilate + Oxygen + NADH + H+ <=> Catechol + Ammonia + CO2 + NAD+ (R00823, EC 1.14.12.1). Catalysed by anthranilate 1,2-dioxygenase ferredoxin component: ACMVPR_00965.
  Anthranilate <=> Catechol. Anthranilate + Oxygen + NADPH + H+ <=> Catechol + Ammonia + CO2 + NADP+ (R00825, EC 1.14.12.1). Catalysed by anthranilate 1,2-dioxygenase ferredoxin component: ACMVPR_00965.
  Hydrogen sulfide <=> Sulfur. Hydrogen sulfide + 2 Ferricytochrome c <=> Sulfur + 2 Ferrocytochrome c + 2 H+ (R09499, EC 1.8.2.3). Catalysed by sulfide dehydrogenase [flavocytochrome c] flavoprotein chain: ACMVPR_00285.
  2-Oxoadipate <=> Glutaryl-CoA. 2-Oxoadipate + CoA + NAD+ <=> Glutaryl-CoA + CO2 + NADH + H+ (R01933, EC 1.2.1.-). Catalysed by dihydrolipoyl dehydrogenase: lpdA; 2-oxoglutarate dehydrogenase E2 component (dihydrolipoamide succinyltransferase): odhB.
  Malonyl-[acyl-carrier protein] + Hexadecanoyl-[acp] <=> 3-Oxostearoyl-[acp]. Hexadecanoyl-[acp] + Malonyl-[acyl-carrier protein] <=> 3-Oxostearoyl-[acp] + Acyl-carrier protein + CO2 (R07762, EC 2.3.1.179, 2.3.1.41). Catalysed by 3-oxoacyl-[acyl-carrier-protein] synthase I: ACMVPR_21210; 3-oxoacyl-[acyl-carrier-protein] synthase II: fabF.
  3-Oxostearoyl-[acp] <=> (3R)-3-Hydroxyoctadecanoyl-[acyl-carrier protein]. 3-Oxostearoyl-[acp] + NADPH + H+ <=> (3R)-3-Hydroxyoctadecanoyl-[acyl-carrier protein] + NADP+ (R07763, EC 1.1.1.100). Catalysed by 3-oxoacyl-[acyl-carrier protein] reductase: ACMVPR_04390, fabG, ACMVPR_19560.
  (3R)-3-Hydroxyoctadecanoyl-[acyl-carrier protein] <=> (2E)-Octadecenoyl-[acp]. (3R)-3-Hydroxyoctadecanoyl-[acyl-carrier protein] <=> (2E)-Octadecenoyl-[acp] + H2O (R07764, EC 2.3.1.-, 4.2.1.-). Catalysed by 3-hydroxyacyl-[acyl-carrier-protein] dehydratase: fabZ.
  (2E)-Octadecenoyl-[acp] <=> Octadecanoyl-[acyl-carrier protein]. (2E)-Octadecenoyl-[acp] + NADH + H+ <=> Octadecanoyl-[acyl-carrier protein] + NAD+ (R07765, EC 1.3.1.9). Catalysed by enoyl-[acyl-carrier protein] reductase I: fabI, ACMVPR_21215.
  Retinol <=> Retinal. Retinol + NAD+ <=> Retinal + NADH + H+ (R02124, EC 1.1.1.1). Catalysed by S-(hydroxymethyl)glutathione dehydrogenase / alcohol dehydrogenase: ACMVPR_12270, ACMVPR_19655.
  CoA <=> Acyl-carrier protein. CoA + Apo-[acyl-carrier protein] <=> Adenosine 3',5'-bisphosphate + Acyl-carrier protein (R01625, EC 2.7.8.7). Catalysed by holo-[acyl-carrier protein] synthase: acpS (ACMVPR_19825); enterobactin synthetase component D / holo-[acyl-carrier protein] synthase: ACMVPR_18790.
  Pantetheine 4'-phosphate <=> Dephospho-CoA. Dephospho-CoA + H2O <=> Pantetheine 4'-phosphate + AMP (R03036, EC 3.6.1.9). Catalysed by nucleoside triphosphate diphosphatase: mazG (ACMVPR_07395).
  Acetyl-CoA <=> Malonyl-CoA. Malonyl-CoA <=> Acetyl-CoA + CO2 (R00233, EC 4.1.1.9). Catalysed by malonyl-CoA decarboxylase: ACMVPR_02570, ACMVPR_09160.
  Acetoacetyl-CoA <=> Acetoacetate. Succinyl-CoA + Acetoacetate <=> Succinate + Acetoacetyl-CoA (R00410, EC 2.8.3.5). Catalysed by 3-oxoacid CoA-transferase subunit A: ACMVPR_11050; 3-oxoacid CoA-transferase subunit B: ACMVPR_11040.
  Acetoacetyl-CoA <=> (S)-3-Hydroxybutanoyl-CoA. (S)-3-Hydroxybutanoyl-CoA + NADP+ <=> Acetoacetyl-CoA + NADPH + H+ (R01976, EC 1.1.1.157). Catalysed by 3-hydroxybutyryl-CoA dehydrogenase: ACMVPR_20770.
  (S)-3-Hydroxybutanoyl-CoA <=> (R)-3-Hydroxybutanoyl-CoA (R03276, EC 5.1.2.3). Catalysed by 3-hydroxyacyl-CoA dehydrogenase / enoyl-CoA hydratase / 3-hydroxybutyryl-CoA epimerase: ACMVPR_11910.
  (R)-3-Hydroxybutanoyl-CoA <=> Poly-beta-hydroxybutyrate. n (R)-3-Hydroxybutanoyl-CoA <=> Poly-beta-hydroxybutyrate + n CoA (R04254, EC 2.3.1.304). Catalysed by poly[(R)-3-hydroxyalkanoate] polymerase subunit PhaC: ACMVPR_01955, ACMVPR_08115.
  Poly-beta-hydroxybutyrate <=> (R)-3-((R)-3-Hydroxybutanoyloxy)butanoate. Poly-beta-hydroxybutyrate + H2O <=> Poly[(R)-3-hydroxybutanoate]x + (R)-3-((R)-3-Hydroxybutanoyloxy)butanoate (R05118, EC 3.1.1.75). Catalysed by poly(3-hydroxybutyrate) depolymerase: phaZ (ACMVPR_01950).
  Propanoyl-CoA <=> Propanoyl phosphate. Propanoyl-CoA + Orthophosphate <=> Propanoyl phosphate + CoA (R00921, EC 2.3.1.8). Catalysed by phosphate acetyltransferase: ACMVPR_18375.
  Methylmalonate <=> (R)-Methylmalonyl-CoA. Methylmalonate + CoA + ATP <=> (R)-Methylmalonyl-CoA + AMP + Diphosphate (R03383, EC 6.2.1.-). Catalysed by malonyl-CoA/methylmalonyl-CoA synthetase: ACMVPR_02575, ACMVPR_03520, ACMVPR_09155.
  2,5-Dichloro-4-oxohex-2-enedioate <=> 2,5-Dichloro-carboxymethylenebut-2-en-4-olide. 2,5-Dichloro-carboxymethylenebut-2-en-4-olide + H2O <=> 2,5-Dichloro-4-oxohex-2-enedioate (R06835, EC 3.1.1.45). Catalysed by carboxymethylenebutenolidase: yghX (ACMVPR_13505).
  Glyoxylate + L-Aspartate <=> Oxaloacetate + Glycine. Glycine + Oxaloacetate <=> Glyoxylate + L-Aspartate (R00373, EC 2.6.1.35). Catalysed by glycine---oxaloacetate transaminase: bhcA (ACMVPR_18160).
  L-Glutamate <=> L-Glutamine. L-Glutamine + H2O <=> L-Glutamate + Ammonia (R00256, EC 3.5.1.2, 6.3.5.5). Catalysed by carbamoyl-phosphate synthase large subunit: carB; carbamoyl-phosphate synthase small subunit: carA; phosphoribosylformylglycinamidine synthase subunit PurQ / glutaminase: purQ.
  L-Glutamate <=> D-Glutamate (R00260, EC 5.1.1.3). Catalysed by glutamate racemase: ACMVPR_07725.
  2-Oxoglutarate <=> L-Glutamate. 2 L-Glutamate + NADP+ <=> L-Glutamine + 2-Oxoglutarate + NADPH + H+ (R00114, EC 1.4.1.13). Catalysed by glutamate synthase (NADPH) large chain: gltB; glutamate synthase (NADPH) small chain: ACMVPR_18830.
  L-Glutamate <=> (S)-1-Pyrroline-5-carboxylate. (S)-1-Pyrroline-5-carboxylate + NAD+ + 2 H2O <=> L-Glutamate + NADH + H+ (R00707, EC 1.2.1.88). Catalysed by RHH-type transcriptional regulator, proline utilization regulon repressor / proline dehydrogenase / delta 1-pyrroline-5-carboxylate dehydrogenase: putA.
  2-Oxoglutarate <=> L-Glutamate. L-Glutamate + NAD+ + H2O <=> 2-Oxoglutarate + Ammonia + NADH + H+ (R00243, EC 1.4.1.3). Catalysed by glutamate dehydrogenase (NAD(P)+): ACMVPR_13540.
  Glyoxylate <=> Glycolate. Glycolate + NADP+ <=> Glyoxylate + NADPH + H+ (R00465, EC 1.1.1.79). Catalysed by glyoxylate/hydroxypyruvate reductase: ACMVPR_20675.
  (4R)-4-Hydroxy-2-oxoglutarate <=> L-erythro-4-Hydroxyglutamate. L-erythro-4-Hydroxyglutamate + 2-Oxoglutarate <=> (4R)-4-Hydroxy-2-oxoglutarate + L-Glutamate (R05052, EC 2.6.1.1). Catalysed by aspartate aminotransferase: ACMVPR_21830; aspartate aminotransferase: ACMVPR_18765.
  L-erythro-4-Hydroxyglutamate <=> L-1-Pyrroline-3-hydroxy-5-carboxylate. L-1-Pyrroline-3-hydroxy-5-carboxylate + NAD+ + 2 H2O <=> L-erythro-4-Hydroxyglutamate + NADH + H+ (R04444, EC 1.2.1.88). Catalysed by RHH-type transcriptional regulator, proline utilization regulon repressor / proline dehydrogenase / delta 1-pyrroline-5-carboxylate dehydrogenase: putA.
  L-erythro-4-Hydroxyglutamate <=> L-1-Pyrroline-3-hydroxy-5-carboxylate. L-1-Pyrroline-3-hydroxy-5-carboxylate + NADP+ + 2 H2O <=> L-erythro-4-Hydroxyglutamate + NADPH + H+ (R04445, EC 1.2.1.88). Catalysed by RHH-type transcriptional regulator, proline utilization regulon repressor / proline dehydrogenase / delta 1-pyrroline-5-carboxylate dehydrogenase: putA.
  L-erythro-4-Hydroxyglutamate <=> L-4-Hydroxyglutamate semialdehyde. L-erythro-4-Hydroxyglutamate + NADH + H+ <=> L-4-Hydroxyglutamate semialdehyde + NAD+ + H2O (R05051, EC 1.2.1.88). Catalysed by RHH-type transcriptional regulator, proline utilization regulon repressor / proline dehydrogenase / delta 1-pyrroline-5-carboxylate dehydrogenase: putA.
  (4R)-4-Hydroxy-2-oxoglutarate <=> L-erythro-4-Hydroxyglutamate. D-Aspartate + (4R)-4-Hydroxy-2-oxoglutarate <=> Oxaloacetate + L-erythro-4-Hydroxyglutamate (R05053, EC 2.6.1.21). Catalysed by D-alanine transaminase: ACMVPR_21505.
